One subsystem of AGORA2 Escherichia coli DEC8B, a genome-scale metabolic model of Escherichia coli DEC8B, version 2.01: 1141 reactions (part 1 of 6).

reaction | equation | compartment | EC | gene rule | PMID
1,5-Diaminopentane diffusion extracellular to periplasm | 1,5-Diaminopentane [extracellular space] <=> 1,5-Diaminopentane [periplasm] | several | - | - | -
1,5-Diaminopentane (cadaverine) export, periplasmatic | 1,5-Diaminopentane [cytosol] => 1,5-Diaminopentane [periplasm] | several | - | - | -
1-hydroxy S-ibuprofen-glucuronide diffusion extracellular to periplasm | 1-hydroxy S-ibuprofen-glucuronide [extracellular space] <=> 1-hydroxy S-ibuprofen-glucuronide [periplasm] | several | - | - | -
Glucuronate transport in via proton symport (in),1-hydroxy S-ibuprofen-glucuronide, periplasmatic | 1-hydroxy S-ibuprofen-glucuronide [periplasm] + proton [periplasm] => 1-hydroxy S-ibuprofen-glucuronide [cytosol] + proton [cytosol] | several | - | - | -
beta-glucuronidase reaction product export,1-hydroxy S-ibuprofen, periplasmatic | 1-hydroxy S-ibuprofen [cytosol] => 1-hydroxy S-ibuprofen [periplasm] | several | - | - | -
1-hydroxy S-ibuprofen diffusion extracellular to periplasm | 1-hydroxy S-ibuprofen [extracellular space] <=> 1-hydroxy S-ibuprofen [periplasm] | several | - | - | -
1-OH-midazolam-glucuronide diffusion extracellular to periplasm | 1-OH-midazolam-glucuronide [extracellular space] <=> 1-OH-midazolam-glucuronide [periplasm] | several | - | - | -
Glucuronate transport in via proton symport 1-OH-midazolam-glucuronide, periplasmatic | 1-OH-midazolam-glucuronide [periplasm] + proton [periplasm] => 1-OH-midazolam-glucuronide [cytosol] + proton [cytosol] | several | - | - | -
beta-glucuronidase reaction product export 1-OH-midazolam, periplasmatic | 1-OH-midazolam [cytosol] => 1-OH-midazolam [periplasm] | several | - | - | -
1-OH-midazolam diffusion extracellular to periplasm | 1-OH-midazolam [extracellular space] <=> 1-OH-midazolam [periplasm] | several | - | - | -
2-Dehydro-3-deoxy-D-gluconate diffusion extracellular to periplasm | 2-Dehydro-3-deoxy-D-gluconate [extracellular space] <=> 2-Dehydro-3-deoxy-D-gluconate [periplasm] | several | - | - | -
2-dehydro-3-deoxy-D-gluconate transport via proton symport, reversible, periplasmatic | 2-Dehydro-3-deoxy-D-gluconate [periplasm] + proton [periplasm] <=> 2-Dehydro-3-deoxy-D-gluconate [cytosol] + proton [cytosol] | several | - | - | -
2-Demethylmenaquinone 8 diffusion extracellular to periplasm | 2-Demethylmenaquinone 8 [extracellular space] <=> 2-Demethylmenaquinone 8 [periplasm] | several | - | - | -
2-Demethylmenaquinone 8 uptake via ABC transporter, periplasmatic | 2-Demethylmenaquinone 8 [periplasm] + ATP [cytosol] + Water [cytosol] => 2-Demethylmenaquinone 8 [cytosol] + ADP [cytosol] + proton [cytosol] + hydrogenphosphate [cytosol] | several | - | - | -
2-hydroxy-atorvastatin-acyl-glucuronide diffusion extracellular to periplasm | 2-hydroxy-atorvastatin-acyl-glucuronide [extracellular space] <=> 2-hydroxy-atorvastatin-acyl-glucuronide [periplasm] | several | - | - | -
Glucuronate transport in via proton symport 2-hydroxy-atorvastatin-acyl-glucuronide, periplasmatic | 2-hydroxy-atorvastatin-acyl-glucuronide [periplasm] + proton [periplasm] => 2-hydroxy-atorvastatin-acyl-glucuronide [cytosol] + proton [cytosol] | several | - | - | -
beta-glucuronidase reaction product export 2-hydroxy-atorvastatin-acid / ortho-hydroxy-atorvastatin acid, periplasmatic | 2-hydroxy-atorvastatin-acid / ortho-hydroxy-atorvastatin acid [cytosol] => 2-hydroxy-atorvastatin-acid / ortho-hydroxy-atorvastatin acid [periplasm] | several | - | - | -
2-hydroxy-atorvastatin-acid / ortho-hydroxy-atorvastatin acid diffusion extracellular to periplasm | 2-hydroxy-atorvastatin-acid / ortho-hydroxy-atorvastatin acid [extracellular space] <=> 2-hydroxy-atorvastatin-acid / ortho-hydroxy-atorvastatin acid [periplasm] | several | - | - | -
2-hydroxy-atorvastatin-lactone-glucuronide diffusion extracellular to periplasm | 2-hydroxy-atorvastatin-lactone-glucuronide [extracellular space] <=> 2-hydroxy-atorvastatin-lactone-glucuronide [periplasm] | several | - | - | -
Glucuronate transport in via proton symport 2-hydroxy-atorvastatin-lactone-glucuronide, periplasmatic | 2-hydroxy-atorvastatin-lactone-glucuronide [periplasm] + proton [periplasm] => 2-hydroxy-atorvastatin-lactone-glucuronide [cytosol] + proton [cytosol] | several | - | - | -
beta-glucuronidase reaction product export 2-hydroxy-atorvastatin-lactone / ortho-hydroxy-atorvastatin lactone, periplasmatic | 2-hydroxy-atorvastatin-lactone / ortho-hydroxy-atorvastatin lactone [cytosol] => 2-hydroxy-atorvastatin-lactone / ortho-hydroxy-atorvastatin lactone [periplasm] | several | - | - | -
2-hydroxy-atorvastatin-lactone / ortho-hydroxy-atorvastatin lactone diffusion extracellular to periplasm | 2-hydroxy-atorvastatin-lactone / ortho-hydroxy-atorvastatin lactone [extracellular space] <=> 2-hydroxy-atorvastatin-lactone / ortho-hydroxy-atorvastatin lactone [periplasm] | several | - | - | -
2-hydroxy S-ibuprofen-glucuronide diffusion extracellular to periplasm | 2-hydroxy S-ibuprofen-glucuronide [extracellular space] <=> 2-hydroxy S-ibuprofen-glucuronide [periplasm] | several | - | - | -
Glucuronate transport in via proton symport (in),2-hydroxy S-ibuprofen-glucuronide, periplasmatic | 2-hydroxy S-ibuprofen-glucuronide [periplasm] + proton [periplasm] => 2-hydroxy S-ibuprofen-glucuronide [cytosol] + proton [cytosol] | several | - | - | -
beta-glucuronidase reaction product export,2-hydroxy-S-ibuprofen, periplasmatic | 2-hydroxy-S-ibuprofen [cytosol] => 2-hydroxy-S-ibuprofen [periplasm] | several | - | - | -
2-hydroxy-S-ibuprofen diffusion extracellular to periplasm | 2-hydroxy-S-ibuprofen [extracellular space] <=> 2-hydroxy-S-ibuprofen [periplasm] | several | - | - | -
2-Oxobutanoate diffusion extracellular to periplasm | 2-Oxobutanoate [extracellular space] <=> 2-Oxobutanoate [periplasm] | several | - | - | -
2-Oxobutanoate transport via proton symport, reversible, periplasmatic | 2-Oxobutanoate [periplasm] + proton [periplasm] <=> 2-Oxobutanoate [cytosol] + proton [cytosol] | several | - | - | -
2-Hydroxy Carbamazepine Glucuronide diffusion extracellular to periplasm | 2-Hydroxy Carbamazepine Glucuronide [extracellular space] <=> 2-Hydroxy Carbamazepine Glucuronide [periplasm] | several | - | - | -
Glucuronate transport in via proton symport 2-Hydroxy Carbamazepine Glucuronide, periplasmatic | 2-Hydroxy Carbamazepine Glucuronide [periplasm] + proton [periplasm] => 2-Hydroxy Carbamazepine Glucuronide [cytosol] + proton [cytosol] | several | - | - | -
beta-glucuronidase reaction product export 2-Hydroxycarbamazepine, periplasmatic | 2-Hydroxycarbamazepine [cytosol] => 2-Hydroxycarbamazepine [periplasm] | several | - | - | -
2-Hydroxycarbamazepine diffusion extracellular to periplasm | 2-Hydroxycarbamazepine [extracellular space] <=> 2-Hydroxycarbamazepine [periplasm] | several | - | - | -
2-Hydroxymetronidazole Glucuronide diffusion extracellular to periplasm | 2-Hydroxymetronidazole Glucuronide [extracellular space] <=> 2-Hydroxymetronidazole Glucuronide [periplasm] | several | - | - | -
Glucuronate transport in via proton symport 2-Hydroxymetronidazole Glucuronide, periplasmatic | 2-Hydroxymetronidazole Glucuronide [periplasm] + proton [periplasm] => 2-Hydroxymetronidazole Glucuronide [cytosol] + proton [cytosol] | several | - | - | -
beta-glucuronidase reaction product export 2-Hydroxymetronidazole, periplasmatic | 2-Hydroxymetronidazole [cytosol] => 2-Hydroxymetronidazole [periplasm] | several | - | - | -
2-Hydroxymetronidazole diffusion extracellular to periplasm | 2-Hydroxymetronidazole [extracellular space] <=> 2-Hydroxymetronidazole [periplasm] | several | - | - | -
(3,4-dihydroxyphenyl)acetate diffusion extracellular to periplasm | (3,4-dihydroxyphenyl)acetate [extracellular space] <=> (3,4-dihydroxyphenyl)acetate [periplasm] | several | - | - | -
(3,4-dihydroxyphenyl)acetate transport in via proton symport reversible, periplasmatic | (3,4-dihydroxyphenyl)acetate [periplasm] + proton [periplasm] <=> (3,4-dihydroxyphenyl)acetate [cytosol] + proton [cytosol] | several | - | - | -
L-dopa diffusion extracellular to periplasm | L-dopa [extracellular space] <=> L-dopa [periplasm] | several | - | - | -
L-Dopa/Dopamine antiport, periplasmatic | L-dopa [periplasm] + Dopamine [cytosol] <=> L-dopa [cytosol] + Dopamine [periplasm] | several | - | - | -
Dopamine diffusion extracellular to periplasm | Dopamine [extracellular space] <=> Dopamine [periplasm] | several | - | - | -
3-hydroxy S-ibuprofen-glucuronide diffusion extracellular to periplasm | 3-hydroxy S-ibuprofen-glucuronide [extracellular space] <=> 3-hydroxy S-ibuprofen-glucuronide [periplasm] | several | - | - | -
Glucuronate transport in via proton symport (in),3-hydroxy S-ibuprofen-glucuronide, periplasmatic | 3-hydroxy S-ibuprofen-glucuronide [periplasm] + proton [periplasm] => 3-hydroxy S-ibuprofen-glucuronide [cytosol] + proton [cytosol] | several | - | - | -
beta-glucuronidase reaction product export,3-hydroxy S-ibuprofen, periplasmatic | 3-hydroxy S-ibuprofen [cytosol] => 3-hydroxy S-ibuprofen [periplasm] | several | - | - | -
3-hydroxy S-ibuprofen diffusion extracellular to periplasm | 3-hydroxy S-ibuprofen [extracellular space] <=> 3-hydroxy S-ibuprofen [periplasm] | several | - | - | -
3-Hydroxyphenylacetate diffusion extracellular to periplasm | 3-Hydroxyphenylacetate [extracellular space] <=> 3-Hydroxyphenylacetate [periplasm] | several | - | - | -
3-Hydroxyphenylacetate transport in via proton symport reversible, periplasmatic | 3-Hydroxyphenylacetate [periplasm] + proton [periplasm] <=> 3-Hydroxyphenylacetate [cytosol] + proton [cytosol] | several | - | - | -
beta-glucuronidase reaction product export 3-methoxy-acetaminophen, periplasmatic | 3-methoxy-acetaminophen [cytosol] => 3-methoxy-acetaminophen [periplasm] | several | - | - | -
3-methoxy-acetaminophen diffusion extracellular to periplasm | 3-methoxy-acetaminophen [extracellular space] <=> 3-methoxy-acetaminophen [periplasm] | several | - | - | -
3-Hydroxy Carbamazepine Glucuronide diffusion extracellular to periplasm | 3-Hydroxy Carbamazepine Glucuronide [extracellular space] <=> 3-Hydroxy Carbamazepine Glucuronide [periplasm] | several | - | - | -
Glucuronate transport in via proton symport 3-Hydroxy Carbamazepine Glucuronide, periplasmatic | 3-Hydroxy Carbamazepine Glucuronide [periplasm] + proton [periplasm] => 3-Hydroxy Carbamazepine Glucuronide [cytosol] + proton [cytosol] | several | - | - | -
beta-glucuronidase reaction product export 3-Hydroxycarbamazepine, periplasmatic | 3-Hydroxycarbamazepine [cytosol] => 3-Hydroxycarbamazepine [periplasm] | several | - | - | -
3-Hydroxycarbamazepine diffusion extracellular to periplasm | 3-Hydroxycarbamazepine [extracellular space] <=> 3-Hydroxycarbamazepine [periplasm] | several | - | - | -
3-Hydroxydesloratadine Glucuronide diffusion extracellular to periplasm | 3-Hydroxydesloratadine Glucuronide [extracellular space] <=> 3-Hydroxydesloratadine Glucuronide [periplasm] | several | - | - | -
Glucuronate transport in via proton symport 3-Hydroxydesloratadine Glucuronide, periplasmatic | 3-Hydroxydesloratadine Glucuronide [periplasm] + proton [periplasm] => 3-Hydroxydesloratadine Glucuronide [cytosol] + proton [cytosol] | several | - | - | -
beta-glucuronidase reaction product export 3-Hydroxydesloratadine, periplasmatic | 3-Hydroxydesloratadine [cytosol] => 3-Hydroxydesloratadine [periplasm] | several | - | - | -
3-Hydroxydesloratadine diffusion extracellular to periplasm | 3-Hydroxydesloratadine [extracellular space] <=> 3-Hydroxydesloratadine [periplasm] | several | - | - | -
3-Hydroxy N-Desethylamiodarone Glucuronide (3-Hydroxy_MDEA_Glc) (M15) diffusion extracellular to periplasm | 3-Hydroxy N-Desethylamiodarone Glucuronide (3-Hydroxy_MDEA_Glc) (M15) [extracellular space] <=> 3-Hydroxy N-Desethylamiodarone Glucuronide (3-Hydroxy_MDEA_Glc) (M15) [periplasm] | several | - | - | -
Glucuronate transport in via proton symport 3-Hydroxy N-Desethylamiodarone Glucuronide (3-Hydroxy_MDEA_Glc) (M15), periplasmatic | 3-Hydroxy N-Desethylamiodarone Glucuronide (3-Hydroxy_MDEA_Glc) (M15) [periplasm] + proton [periplasm] => 3-Hydroxy N-Desethylamiodarone Glucuronide (3-Hydroxy_MDEA_Glc) (M15) [cytosol] + proton [cytosol] | several | - | - | -
beta-glucuronidase reaction product export 3-Hydroxy N-Desethylamiodarone (3-Hydroxy_MDEA) (M8), periplasmatic | 3-Hydroxy N-Desethylamiodarone (3-Hydroxy_MDEA) (M8) [cytosol] => 3-Hydroxy N-Desethylamiodarone (3-Hydroxy_MDEA) (M8) [periplasm] | several | - | - | -
3-Hydroxy N-Desethylamiodarone (3-Hydroxy_MDEA) (M8) diffusion extracellular to periplasm | 3-Hydroxy N-Desethylamiodarone (3-Hydroxy_MDEA) (M8) [extracellular space] <=> 3-Hydroxy N-Desethylamiodarone (3-Hydroxy_MDEA) (M8) [periplasm] | several | - | - | -
3-Hydroxymorphinan O-Glucuronide diffusion extracellular to periplasm | 3-Hydroxymorphinan O-Glucuronide [extracellular space] <=> 3-Hydroxymorphinan O-Glucuronide [periplasm] | several | - | - | -
Glucuronate transport in via proton symport 3-Hydroxymorphinan O-Glucuronide, periplasmatic | 3-Hydroxymorphinan O-Glucuronide [periplasm] + proton [periplasm] => 3-Hydroxymorphinan O-Glucuronide [cytosol] + proton [cytosol] | several | - | - | -
beta-glucuronidase reaction product export 3-Hydroxymorphinan, periplasmatic | 3-Hydroxymorphinan [cytosol] => 3-Hydroxymorphinan [periplasm] | several | - | - | -
3-Hydroxymorphinan diffusion extracellular to periplasm | 3-Hydroxymorphinan [extracellular space] <=> 3-Hydroxymorphinan [periplasm] | several | - | - | -
4-Aminobutanoate diffusion extracellular to periplasm | 4-Aminobutanoate [extracellular space] <=> 4-Aminobutanoate [periplasm] | several | - | - | -
4-aminobutyrate reversible transport in via proton symport, irreversible, periplasmatic | 4-Aminobutanoate [periplasm] + proton [periplasm] => 4-Aminobutanoate [cytosol] + proton [cytosol] | several | - | - | -
4-aminobutyrate/glutamate antiport, periplasmatic | 4-Aminobutanoate [cytosol] + L-glutamate [periplasm] <=> 4-Aminobutanoate [periplasm] + L-glutamate [cytosol] | several | - | - | -
4-Aminobenzoate diffusion extracellular to periplasm | 4-Aminobenzoate [extracellular space] <=> 4-Aminobenzoate [periplasm] | several | - | - | -
4-aminobenzoic acid transport via proton symport, periplasmatic | 4-Aminobenzoate [periplasm] + proton [periplasm] => 4-Aminobenzoate [cytosol] + proton [cytosol] | several | - | - | -
4-Dehydroxytempol 1-O-Glucuronide diffusion extracellular to periplasm | 4-Dehydroxytempol 1-O-Glucuronide [extracellular space] <=> 4-Dehydroxytempol 1-O-Glucuronide [periplasm] | several | - | - | -
Glucuronate transport in via proton symport 4-Dehydroxytempol 1-O-Glucuronide, periplasmatic | 4-Dehydroxytempol 1-O-Glucuronide [periplasm] + proton [periplasm] => 4-Dehydroxytempol 1-O-Glucuronide [cytosol] + proton [cytosol] | several | - | - | -
beta-glucuronidase reaction product export 4-Dehydroxytempol, periplasmatic | 4-Dehydroxytempol [cytosol] => 4-Dehydroxytempol [periplasm] | several | - | - | -
4-Dehydroxytempol diffusion extracellular to periplasm | 4-Dehydroxytempol [extracellular space] <=> 4-Dehydroxytempol [periplasm] | several | - | - | -
4-OH-midazolam-glucuronide diffusion extracellular to periplasm | 4-OH-midazolam-glucuronide [extracellular space] <=> 4-OH-midazolam-glucuronide [periplasm] | several | - | - | -
Glucuronate transport in via proton symport 4-OH-midazolam-glucuronide, periplasmatic | 4-OH-midazolam-glucuronide [periplasm] + proton [periplasm] => 4-OH-midazolam-glucuronide [cytosol] + proton [cytosol] | several | - | - | -
(4-hydroxyphenyl)acetaldehyde diffusion extracellular to periplasm | (4-hydroxyphenyl)acetaldehyde [extracellular space] <=> (4-hydroxyphenyl)acetaldehyde [periplasm] | several | - | - | -
(4-hydroxyphenyl)acetaldehyde transport in via proton symport reversible, periplasmatic | (4-hydroxyphenyl)acetaldehyde [periplasm] + proton [periplasm] <=> (4-hydroxyphenyl)acetaldehyde [cytosol] + proton [cytosol] | several | - | - | -
beta-glucuronidase reaction product export 4-OH-midazolam, periplasmatic | 4-OH-midazolam [cytosol] => 4-OH-midazolam [periplasm] | several | - | - | -
4-OH-midazolam diffusion extracellular to periplasm | 4-OH-midazolam [extracellular space] <=> 4-OH-midazolam [periplasm] | several | - | - | -
4-Hydroxydiclofenac Glucuronide diffusion extracellular to periplasm | 4-Hydroxydiclofenac Glucuronide [extracellular space] <=> 4-Hydroxydiclofenac Glucuronide [periplasm] | several | - | - | -
Glucuronate transport in via proton symport 4-Hydroxydiclofenac Glucuronide, periplasmatic | 4-Hydroxydiclofenac Glucuronide [periplasm] + proton [periplasm] => 4-Hydroxydiclofenac Glucuronide [cytosol] + proton [cytosol] | several | - | - | -
beta-glucuronidase reaction product export 4-Hydroxydiclofenac, periplasmatic | 4-Hydroxydiclofenac [cytosol] => 4-Hydroxydiclofenac [periplasm] | several | - | - | -
4-Hydroxydiclofenac diffusion extracellular to periplasm | 4-Hydroxydiclofenac [extracellular space] <=> 4-Hydroxydiclofenac [periplasm] | several | - | - | -
4-Hydroxybenzyl Ketoprofen Glucuronide diffusion extracellular to periplasm | 4-Hydroxybenzyl Ketoprofen Glucuronide [extracellular space] <=> 4-Hydroxybenzyl Ketoprofen Glucuronide [periplasm] | several | - | - | -
Glucuronate transport in via proton symport 4-Hydroxybenzyl Ketoprofen Glucuronide, periplasmatic | 4-Hydroxybenzyl Ketoprofen Glucuronide [periplasm] + proton [periplasm] => 4-Hydroxybenzyl Ketoprofen Glucuronide [cytosol] + proton [cytosol] | several | - | - | -
beta-glucuronidase reaction product export 4-Hydroxybenzyl Ketoprofen, periplasmatic | 4-Hydroxybenzyl Ketoprofen [cytosol] => 4-Hydroxybenzyl Ketoprofen [periplasm] | several | - | - | -
4-Hydroxybenzyl Ketoprofen diffusion extracellular to periplasm | 4-Hydroxybenzyl Ketoprofen [extracellular space] <=> 4-Hydroxybenzyl Ketoprofen [periplasm] | several | - | - | -
4-Hydroxy Levamisole Glucuronide diffusion extracellular to periplasm | 4-Hydroxy Levamisole Glucuronide [extracellular space] <=> 4-Hydroxy Levamisole Glucuronide [periplasm] | several | - | - | -
Glucuronate transport in via proton symport 4-Hydroxy Levamisole Glucuronide, periplasmatic | 4-Hydroxy Levamisole Glucuronide [periplasm] + proton [periplasm] => 4-Hydroxy Levamisole Glucuronide [cytosol] + proton [cytosol] | several | - | - | -
beta-glucuronidase reaction product export 4-Hydroxy Levamisole (M1), periplasmatic | 4-Hydroxy Levamisole (M1) [cytosol] => 4-Hydroxy Levamisole (M1) [periplasm] | several | - | - | -
4-Hydroxy Levamisole (M1) diffusion extracellular to periplasm | 4-Hydroxy Levamisole (M1) [extracellular space] <=> 4-Hydroxy Levamisole (M1) [periplasm] | several | - | - | -
4-Hydroxymethamphetamine Glucuronide diffusion extracellular to periplasm | 4-Hydroxymethamphetamine Glucuronide [extracellular space] <=> 4-Hydroxymethamphetamine Glucuronide [periplasm] | several | - | - | -
Glucuronate transport in via proton symport 4-Hydroxymethamphetamine Glucuronide, periplasmatic | 4-Hydroxymethamphetamine Glucuronide [periplasm] + proton [periplasm] => 4-Hydroxymethamphetamine Glucuronide [cytosol] + proton [cytosol] | several | - | - | -
beta-glucuronidase reaction product export 4-Hydroxymethamphetamine, periplasmatic | 4-Hydroxymethamphetamine [cytosol] => 4-Hydroxymethamphetamine [periplasm] | several | - | - | -
4-Hydroxymethamphetamine diffusion extracellular to periplasm | 4-Hydroxymethamphetamine [extracellular space] <=> 4-Hydroxymethamphetamine [periplasm] | several | - | - | -
4-Hydroxypropranolol Glucuronide diffusion extracellular to periplasm | 4-Hydroxypropranolol Glucuronide [extracellular space] <=> 4-Hydroxypropranolol Glucuronide [periplasm] | several | - | - | -
Glucuronate transport in via proton symport 4-Hydroxypropranolol Glucuronide, periplasmatic | 4-Hydroxypropranolol Glucuronide [periplasm] + proton [periplasm] => 4-Hydroxypropranolol Glucuronide [cytosol] + proton [cytosol] | several | - | - | -
beta-glucuronidase reaction product export 4-Hydroxypropanolol, periplasmatic | 4-Hydroxypropanolol [cytosol] => 4-Hydroxypropanolol [periplasm] | several | - | - | -
4-Hydroxypropanolol diffusion extracellular to periplasm | 4-Hydroxypropanolol [extracellular space] <=> 4-Hydroxypropanolol [periplasm] | several | - | - | -
4-Hydroxy Triazolam Glucuronide diffusion extracellular to periplasm | 4-Hydroxy Triazolam Glucuronide [extracellular space] <=> 4-Hydroxy Triazolam Glucuronide [periplasm] | several | - | - | -
Glucuronate transport in via proton symport 4-Hydroxy Triazolam Glucuronide, periplasmatic | 4-Hydroxy Triazolam Glucuronide [periplasm] + proton [periplasm] => 4-Hydroxy Triazolam Glucuronide [cytosol] + proton [cytosol] | several | - | - | -
beta-glucuronidase reaction product export 4-Hydroxytriazolam, periplasmatic | 4-Hydroxytriazolam [cytosol] => 4-Hydroxytriazolam [periplasm] | several | - | - | -
4-Hydroxytriazolam diffusion extracellular to periplasm | 4-Hydroxytriazolam [extracellular space] <=> 4-Hydroxytriazolam [periplasm] | several | - | - | -
4-Hydroxyvoriconazole Glucuronide diffusion extracellular to periplasm | 4-Hydroxyvoriconazole Glucuronide [extracellular space] <=> 4-Hydroxyvoriconazole Glucuronide [periplasm] | several | - | - | -
Glucuronate transport in via proton symport 4-Hydroxyvoriconazole Glucuronide, periplasmatic | 4-Hydroxyvoriconazole Glucuronide [periplasm] + proton [periplasm] => 4-Hydroxyvoriconazole Glucuronide [cytosol] + proton [cytosol] | several | - | - | -
beta-glucuronidase reaction product export 4-Hydroxyvoriconazole, periplasmatic | 4-Hydroxyvoriconazole [cytosol] => 4-Hydroxyvoriconazole [periplasm] | several | - | - | -
4-Hydroxyvoriconazole diffusion extracellular to periplasm | 4-Hydroxyvoriconazole [extracellular space] <=> 4-Hydroxyvoriconazole [periplasm] | several | - | - | -
5-Fluorouracil diffusion extracellular to periplasm | 5-Fluorouracil [extracellular space] <=> 5-Fluorouracil [periplasm] | several | - | - | -
5-Fluorouracil transport via Faciliated Diffusion, periplasmatic | 5-Fluorouracil [periplasm] <=> 5-Fluorouracil [cytosol] | several | - | - | -
5-Methyltetrahydrofolate diffusion extracellular to periplasm | 5-Methyltetrahydrofolate [extracellular space] <=> 5-Methyltetrahydrofolate [periplasm] | several | - | - | -
5-hydroxy-fluvastatin-glucuronide diffusion extracellular to periplasm | 5-hydroxy-fluvastatin-glucuronide [extracellular space] <=> 5-hydroxy-fluvastatin-glucuronide [periplasm] | several | - | - | -
Glucuronate transport in via proton symport 5-hydroxy-fluvastatin-glucuronide, periplasmatic | 5-hydroxy-fluvastatin-glucuronide [periplasm] + proton [periplasm] => 5-hydroxy-fluvastatin-glucuronide [cytosol] + proton [cytosol] | several | - | - | -
beta-glucuronidase reaction product export 5-hydroxy-fluvastatin, periplasmatic | 5-hydroxy-fluvastatin [cytosol] => 5-hydroxy-fluvastatin [periplasm] | several | - | - | -
5-hydroxy-fluvastatin diffusion extracellular to periplasm | 5-hydroxy-fluvastatin [extracellular space] <=> 5-hydroxy-fluvastatin [periplasm] | several | - | - | -
5-Hydroxy-Sulfapyridine-O-Glucuronide diffusion extracellular to periplasm | 5-Hydroxy-Sulfapyridine-O-Glucuronide [extracellular space] <=> 5-Hydroxy-Sulfapyridine-O-Glucuronide [periplasm] | several | - | - | -
Glucuronate transport in via proton symport 5-Hydroxy-Sulfapyridine-O-Glucuronide, periplasmatic | 5-Hydroxy-Sulfapyridine-O-Glucuronide [periplasm] + proton [periplasm] => 5-Hydroxy-Sulfapyridine-O-Glucuronide [cytosol] + proton [cytosol] | several | - | - | -
beta-glucuronidase reaction product export 5-Hydroxy-Sulfapyridine, periplasmatic | 5-Hydroxy-Sulfapyridine [cytosol] => 5-Hydroxy-Sulfapyridine [periplasm] | several | - | - | -
5-Hydroxy-Sulfapyridine diffusion extracellular to periplasm | 5-Hydroxy-Sulfapyridine [extracellular space] <=> 5-Hydroxy-Sulfapyridine [periplasm] | several | - | - | -
6-beta-OH-gliclazide-glucuronide diffusion extracellular to periplasm | 6-beta-OH-gliclazide-glucuronide [extracellular space] <=> 6-beta-OH-gliclazide-glucuronide [periplasm] | several | - | - | -
Glucuronate transport in via proton symport 6-beta-OH-gliclazide-glucuronide, periplasmatic | 6-beta-OH-gliclazide-glucuronide [periplasm] + proton [periplasm] => 6-beta-OH-gliclazide-glucuronide [cytosol] + proton [cytosol] | several | - | - | -
beta-glucuronidase reaction product export 6-beta-OH-gliclazide, periplasmatic | 6-beta-OH-gliclazide [cytosol] => 6-beta-OH-gliclazide [periplasm] | several | - | - | -
6-beta-OH-gliclazide diffusion extracellular to periplasm | 6-beta-OH-gliclazide [extracellular space] <=> 6-beta-OH-gliclazide [periplasm] | several | - | - | -
6-hydroxy-fluvastatin-glucuronide diffusion extracellular to periplasm | 6-hydroxy-fluvastatin-glucuronide [extracellular space] <=> 6-hydroxy-fluvastatin-glucuronide [periplasm] | several | - | - | -
Glucuronate transport in via proton symport 6-hydroxy-fluvastatin-glucuronide, periplasmatic | 6-hydroxy-fluvastatin-glucuronide [periplasm] + proton [periplasm] => 6-hydroxy-fluvastatin-glucuronide [cytosol] + proton [cytosol] | several | - | - | -
beta-glucuronidase reaction product export 6-hydroxy-fluvastatin, periplasmatic | 6-hydroxy-fluvastatin [cytosol] => 6-hydroxy-fluvastatin [periplasm] | several | - | - | -
6-hydroxy-fluvastatin diffusion extracellular to periplasm | 6-hydroxy-fluvastatin [extracellular space] <=> 6-hydroxy-fluvastatin [periplasm] | several | - | - | -
7-Aminoclonazepam diffusion extracellular to periplasm | 7-Aminoclonazepam [extracellular space] <=> 7-Aminoclonazepam [periplasm] | several | - | - | -
7-beta-OH-gliclazide-glucuronide diffusion extracellular to periplasm | 7-beta-OH-gliclazide-glucuronide [extracellular space] <=> 7-beta-OH-gliclazide-glucuronide [periplasm] | several | - | - | -
Glucuronate transport in via proton symport (in),7-beta-OH-gliclazide-glucuronide, periplasmatic | 7-beta-OH-gliclazide-glucuronide [periplasm] + proton [periplasm] => 7-beta-OH-gliclazide-glucuronide [cytosol] + proton [cytosol] | several | - | - | -
beta-glucuronidase reaction product export,7-beta-OH-gliclazide, periplasmatic | 7-beta-OH-gliclazide [cytosol] => 7-beta-OH-gliclazide [periplasm] | several | - | - | -
7-beta-OH-gliclazide diffusion extracellular to periplasm | 7-beta-OH-gliclazide [extracellular space] <=> 7-beta-OH-gliclazide [periplasm] | several | - | - | -
7-Dehydrochenodeoxycholate diffusion extracellular to periplasm | 7-Dehydrochenodeoxycholate [extracellular space] <=> 7-Dehydrochenodeoxycholate [periplasm] | several | - | - | -
3alpha,12alpha-Dihydroxy-7-oxo-5beta-cholanate diffusion extracellular to periplasm | 3alpha,12alpha-Dihydroxy-7-oxo-5beta-cholanate [extracellular space] <=> 3alpha,12alpha-Dihydroxy-7-oxo-5beta-cholanate [periplasm] | several | - | - | -
Bile acid transport, 7-Dehydrocholate, periplasmatic | 3alpha,12alpha-Dihydroxy-7-oxo-5beta-cholanate [periplasm] + proton [periplasm] <=> 3alpha,12alpha-Dihydroxy-7-oxo-5beta-cholanate [cytosol] + proton [cytosol] | several | - | - | -
7-hydroxy-Efavirenz Glucuronide diffusion extracellular to periplasm | 7-hydroxy-Efavirenz Glucuronide [extracellular space] <=> 7-hydroxy-Efavirenz Glucuronide [periplasm] | several | - | - | -
Glucuronate transport in via proton symport 7-hydroxy-Efavirenz Glucuronide, periplasmatic | 7-hydroxy-Efavirenz Glucuronide [periplasm] + proton [periplasm] => 7-hydroxy-Efavirenz Glucuronide [cytosol] + proton [cytosol] | several | - | - | -
beta-glucuronidase reaction product export 7-hydroxy-Efavirenz, periplasmatic | 7-hydroxy-Efavirenz [cytosol] => 7-hydroxy-Efavirenz [periplasm] | several | - | - | -
7-hydroxy-Efavirenz diffusion extracellular to periplasm | 7-hydroxy-Efavirenz [extracellular space] <=> 7-hydroxy-Efavirenz [periplasm] | several | - | - | -
8,14-Dihydroxyefavirenz Glucuronide diffusion extracellular to periplasm | 8,14-Dihydroxyefavirenz Glucuronide [extracellular space] <=> 8,14-Dihydroxyefavirenz Glucuronide [periplasm] | several | - | - | -
Glucuronate transport in via proton symport 8 14-Dihydroxyefavirenz Glucuronide, periplasmatic | 8,14-Dihydroxyefavirenz Glucuronide [periplasm] + proton [periplasm] => 8,14-Dihydroxyefavirenz Glucuronide [cytosol] + proton [cytosol] | several | - | - | -
beta-glucuronidase reaction product export 8 14-Dihydroxyefavirenz, periplasmatic | 8,14-Dihydroxyefavirenz [cytosol] => 8,14-Dihydroxyefavirenz [periplasm] | several | - | - | -
8,14-Dihydroxyefavirenz diffusion extracellular to periplasm | 8,14-Dihydroxyefavirenz [extracellular space] <=> 8,14-Dihydroxyefavirenz [periplasm] | several | - | - | -
8-hydroxy-Efavirenz Glucuronide diffusion extracellular to periplasm | 8-hydroxy-Efavirenz Glucuronide [extracellular space] <=> 8-hydroxy-Efavirenz Glucuronide [periplasm] | several | - | - | -
Glucuronate transport in via proton symport 8-hydroxy-Efavirenz Glucuronide, periplasmatic | 8-hydroxy-Efavirenz Glucuronide [periplasm] + proton [periplasm] => 8-hydroxy-Efavirenz Glucuronide [cytosol] + proton [cytosol] | several | - | - | -
beta-glucuronidase reaction product export 8-hydroxy-Efavirenz, periplasmatic | 8-hydroxy-Efavirenz [cytosol] => 8-hydroxy-Efavirenz [periplasm] | several | - | - | -
8-hydroxy-Efavirenz diffusion extracellular to periplasm | 8-hydroxy-Efavirenz [extracellular space] <=> 8-hydroxy-Efavirenz [periplasm] | several | - | - | -
acetaldehyde diffusion extracellular to periplasm | Acetaldehyde [extracellular space] <=> Acetaldehyde [periplasm] | several | - | - | -
Acetaldehyde Reversible Transport, periplasmatic | Acetaldehyde [periplasm] <=> Acetaldehyde [cytosol] | several | - | - | -
N-acetyl-D-glucosamine diffusion extracellular to periplasm | N-acetyl-D-glucosamine [extracellular space] <=> N-acetyl-D-glucosamine [periplasm] | several | - | - | -
N-Acetyl-D-glucosamine transport via PEP:Pyr PTS, periplasmatic | N-acetyl-D-glucosamine [periplasm] + Phosphoenolpyruvate [cytosol] => N-acetyl-D-glucosamine 6-phosphate(2-) [cytosol] + Pyruvate [cytosol] | several | - | - | -
Acetaminophen glucuronide diffusion extracellular to periplasm | Acetaminophen glucuronide [extracellular space] <=> Acetaminophen glucuronide [periplasm] | several | - | - | -
Glucuronate transport in via proton symport Acetaminophen glucuronide, periplasmatic | Acetaminophen glucuronide [periplasm] + proton [periplasm] => Acetaminophen glucuronide [cytosol] + proton [cytosol] | several | - | - | -
Acetaminophen Glucuronide diffusion extracellular to periplasm | Acetaminophen Glucuronide [extracellular space] <=> Acetaminophen Glucuronide [periplasm] | several | - | - | -
Glucuronate transport in via proton symport Acetaminophen Glucuronide, periplasmatic | Acetaminophen Glucuronide [periplasm] + proton [periplasm] => Acetaminophen Glucuronide [cytosol] + proton [cytosol] | several | - | - | -
beta-glucuronidase reaction product export Acetaminophen, periplasmatic | acetaminophen/ paracetamol [cytosol] => acetaminophen/ paracetamol [periplasm] | several | - | - | -
acetaminophen/ paracetamol diffusion extracellular to periplasm | acetaminophen/ paracetamol [extracellular space] <=> acetaminophen/ paracetamol [periplasm] | several | - | - | -
Acetyl 4-Aminobenzoylglycine Glucuronide diffusion extracellular to periplasm | Acetyl 4-Aminobenzoylglycine Glucuronide [extracellular space] <=> Acetyl 4-Aminobenzoylglycine Glucuronide [periplasm] | several | - | - | -
Glucuronate transport in via proton symport Acetyl 4-Aminobenzoylglycine Glucuronide, periplasmatic | Acetyl 4-Aminobenzoylglycine Glucuronide [periplasm] + proton [periplasm] => Acetyl 4-Aminobenzoylglycine Glucuronide [cytosol] + proton [cytosol] | several | - | - | -
beta-glucuronidase reaction product export Acetyl 4-Aminobenzoylglycine, periplasmatic | Acetyl 4-Aminobenzoylglycine [cytosol] => Acetyl 4-Aminobenzoylglycine [periplasm] | several | - | - | -
Acetyl 4-Aminobenzoylglycine diffusion extracellular to periplasm | Acetyl 4-Aminobenzoylglycine [extracellular space] <=> Acetyl 4-Aminobenzoylglycine [periplasm] | several | - | - | -
acetate diffusion extracellular to periplasm | Acetate [extracellular space] <=> Acetate [periplasm] | several | - | - | -
acetate transporter, periplasmatic | Acetate [periplasm] <=> Acetate [cytosol] | several | - | - | -
Adenosine diffusion extracellular to periplasm | Adenosine [extracellular space] <=> Adenosine [periplasm] | several | - | - | -
Adenosine Transport Cnt3, periplasmatic | Adenosine [periplasm] + proton [periplasm] <=> Adenosine [cytosol] + proton [cytosol] | several | - | - | -
Adenosylcobalamin diffusion extracellular to periplasm | Adenosylcobalamin [extracellular space] <=> Adenosylcobalamin [periplasm] | several | - | - | -
Adenosylcobalamin transport via ABC system, periplasmatic | Adenosylcobalamin [periplasm] + ATP [cytosol] + Water [cytosol] => Adenosylcobalamin [cytosol] + ADP [cytosol] + proton [cytosol] + hydrogenphosphate [cytosol] | several | - | - | -
Release of B12 by SIMPle Diffusion, periplasmatic | Adenosylcobalamin [cytosol] => Adenosylcobalamin [periplasm] | several | - | - | -
2-Oxoglutarate diffusion extracellular to periplasm | 2-Oxoglutarate [extracellular space] <=> 2-Oxoglutarate [periplasm] | several | - | - | -
2-oxoglutarate reversible transport via symport, periplasmatic | 2-Oxoglutarate [periplasm] + proton [periplasm] <=> 2-Oxoglutarate [cytosol] + proton [cytosol] | several | - | - | -
L-alanyl-L-aspartate diffusion extracellular to periplasm | L-alanyl-L-aspartate [extracellular space] <=> L-alanyl-L-aspartate [periplasm] | several | - | - | -
L-alanyl-L-aspartate transport via ABC system, periplasmatic | L-alanyl-L-aspartate [periplasm] + ATP [cytosol] + Water [cytosol] => ADP [cytosol] + L-alanyl-L-aspartate [cytosol] + proton [cytosol] + hydrogenphosphate [cytosol] | several | - | - | -
L-alanyl-L-glutamine diffusion extracellular to periplasm | L-alanyl-L-glutamine [extracellular space] <=> L-alanyl-L-glutamine [periplasm] | several | - | - | -
L-alanyl-L-glutamine transport via ABC system, periplasmatic | L-alanyl-L-glutamine [periplasm] + ATP [cytosol] + Water [cytosol] => ADP [cytosol] + L-alanyl-L-glutamine [cytosol] + proton [cytosol] + hydrogenphosphate [cytosol] | several | - | - | -
L-alanyl-L-glutamate diffusion extracellular to periplasm | L-alanyl-L-glutamate [extracellular space] <=> L-alanyl-L-glutamate [periplasm] | several | - | - | -
L-alanyl-L-glutamate transport via ABC system, periplasmatic | L-alanyl-L-glutamate [periplasm] + ATP [cytosol] + Water [cytosol] => ADP [cytosol] + L-alanyl-L-glutamate [cytosol] + proton [cytosol] + hydrogenphosphate [cytosol] | several | - | - | -

Subsystem: Transport, periplasmatic